364_or_mb1_mdr_rdr_dp_mb2_lib_bz_fix (JorgeAEP/JorgeEspejel_MasterThesis): Citric Acid Cycle
Organism: an organism or community that the file does not name
12 reactions and 18 genes.
The model file names no subsystems; reactions are grouped by the subsystem or pathway that their identifiers have in BiGG, VMH, KEGG or MetaCyc, so a group may be only a fragment of its pathway.

1. Oxoglutarate dehydrogenase (dihydrolipoamide S-succinyltransferase) (AKGDb), EC 2.3.1.61
   CoA + S Succinyldihydrolipoamide → Dihydrolipoamide + Succinyl-CoA  (cytosol)
   Genes: POLKBP_02022

2. Succinyl-CoA synthetase (ADP-forming) (SUCOAS), EC 6.2.1.5
   ATP + CoA + Succinate ⇌ ADP + Phosphate + Succinyl-CoA  (cytosol)
   Genes: POLKBP_00058 or (POLKBP_02584 and POLKBP_02585)

3. Fumarase (FUM), EC 4.2.1.2
   Fumarate + H2O ⇌ L-Malate  (cytosol)
   Genes: POLKBP_02016 or POLKBP_02040

4. Malate dehydrogenase (MDH), EC 1.1.1.299, 1.1.1.37
   L-Malate + NAD+ ⇌ H+ + NADH + Oxaloacetate  (cytosol)
   Genes: POLKBP_00458

5. Citrate synthase (CS), EC 2.3.3.1, 2.3.3.16, 2.3.3.3
   Acetyl-CoA + H2O + Oxaloacetate → Citrate + CoA + H+  (cytosol)
   Genes: POLKBP_02682

6. Aconitate hydratase (ACONT), EC 4.2.1.3
   Citrate ⇌ Isocitrate  (cytosol)
   Genes: POLKBP_01363 or POLKBP_01366 or POLKBP_02448

7. Aconitase (half-reaction B, Isocitrate hydro-lyase) (ACONTb), EC 4.2.1.3
   Cis-Aconitate + H2O ⇌ Isocitrate  (cytosol)
   Genes: POLKBP_01363 or POLKBP_01366

8. Isocitrate dehydrogenase (NADP) (ICDHyr), EC 1.1.1.42
   Isocitrate + NADP+ ⇌ 2-Oxoglutarate + CO2 + NADPH  (cytosol)
   Genes: POLKBP_00496 or POLKBP_03104

9. 2-Oxogluterate dehydrogenase (AKGDH), EC 1.2.1.52, 1.2.4.2, 1.8.1.4, 2.3.1.61
   2-Oxoglutarate + CoA + NAD+ → CO2 + NADH + Succinyl-CoA  (cytosol)
   Genes: POLKBP_01659 or (POLKBP_02021 and POLKBP_02022 and POLKBP_02023) or (POLKBP_02021 and POLKBP_02022 and POLKBP_02939)

10. Aconitase (half-reaction A, Citrate hydro-lyase) (ACONTa), EC 4.2.1.3
   Citrate ⇌ Cis-Aconitate + H2O  (cytosol)
   Genes: POLKBP_01363 or POLKBP_01366

11. Malate dehydrogenase (ubiquinone 8 as acceptor) (MDH2)
   L-Malate + Ubiquinone-8 → Oxaloacetate + Ubiquinol-8  (cytosol)
   Genes: POLKBP_00743

12. Malate dehydrogenase (menaquinone 8 as acceptor) (MDH3)
   L-Malate + Menaquinone 8 → Menaquinol 8 + Oxaloacetate  (cytosol)
   Genes: POLKBP_00743